AGORA2 Lactobacillus gasseri 202 4: Citric acid cycle
Organism: Lactobacillus gasseri 202 4
5 reactions and 8 genes.
Reactions are grouped by the subsystem they have in other AGORA2 strains.

- ITP(3-) + Oxaloacetate -> CO2 + IDP(3-) + Phosphoenolpyruvate in the cytoplasm. ITP oxaloacetate carboxy lyase adding ITP phosphoenolpyruvate forming, irreversible, encoded by HMPREF0890_RS05595.
- ATP + Oxaloacetate -> ADP + CO2 + Phosphoenolpyruvate in the cytoplasm. phosphoenolpyruvate carboxykinase (EC 4.1.1.49), encoded by HMPREF0890_RS07575.
- Fumarate + Ubiquinol-8 -> Ubiquinone-8 + Succinate in the cytoplasm. fumarate reductase (EC 1.3.99.1), no gene assigned.
- FAD + Succinate <-> FADH2 + Fumarate in the cytoplasm. succinate dehydrogenase (EC 1.3.5.2), encoded by HMPREF0890_RS07400 or HMPREF0890_RS02925 or HMPREF0890_RS00875 or HMPREF0890_RS03040 or HMPREF0890_RS00025.
- Fumarate + H2O <-> L-malate in the cytoplasm. Fumarase (EC 4.2.1.2), encoded by 630527.3.157_36.peg.